Galactose metabolism in Lachnospira eligens
Subsystem of Eubacterium_eligens (ChildrenGutMicrobialGEMs), a genome-scale metabolic model of Lachnospira eligens. It holds 6 reactions.

1. Galactitol-1-phosphate:NAD oxidoreductase (rxn03856), EC 1.1.1.-
   NAD + Galactitol 1-phosphate ⇌ H+ + NADH + D-Tagatose 6-phosphate  (cyrosol)

2. ATP:D-tagatose-6-phosphate 1-phosphotransferase (rxn02314), EC 2.7.1.11
   ATP + D-Tagatose 6-phosphate ⇌ ADP + D-Tagatose 1,6-biphosphate  (cyrosol)

3. ATP:D-galactose 1-phosphotransferase (rxn00808), EC 2.7.1.6
   ATP + Galactose ⇌ ADP + D-Galactose 1-phosphate  (cyrosol)

4. UTP:alpha-D-hexose-1-phosphate uridylyltransferase (rxn00355), EC 2.7.7.10
   D-Galactose 1-phosphate + UTP ⇌ PPi + UDP-galactose  (cyrosol)

5. UDP-D-galactopyranose furanomutase (rxn00358), EC 5.4.99.9
   UDP-galactose ⇌ UDP-D-galacto-1,4-furanose  (cyrosol)

6. UDPglucose 4-epimerase (rxn00214), EC 5.1.3.2
   UDP-glucose ⇌ UDP-galactose  (cyrosol)